A KEGG organism pathway
Organism: Marinobacterium iners (Prokaryotes > Bacteria > other Gammaproteobacteria > Marinobacterium)
The steps and any description are KEGG's general ones. This genome's genes are matched to them by orthology.

## Reactions
- Nitrite => Ammonia. Ammonia + 3 NAD+ + 2 H2O <=> Nitrite + 3 NADH + 3 H+ (R00787, EC 1.7.1.15). Catalysed by nitrite reductase (NADH) large subunit: CFI10_16095; nitrite reductase (NADH) small subunit: nirD (CFI10_16090).

Name of this pathway: Nitrogen cycle - Marinobacterium iners
KEGG pathway mgeo01310
Class: Pathway map

This map is essentially the same as map00910 Nitrogen metabolism, but an emphasis here is how chemical compounds are transformed as a biogeochemical cycle and how different microorganisms are involved in specific transformation processes represented by KEGG module M numbers. They include: nitrogen fixation of converting atmospheric nitrogen to ammonia by diazotrophs, such as Rhizobium and Klebsiella, nitrification or oxidation of ammonia to nitrite and nitrate by denitrifying bacteria, such as Nitrosospira, denitrification or reduction of nitrate ultimately to molecular nitrogen by denitrifying bacteria, such as Pseudomonas, dissimilatory nitrate reduction from nitrate to ammonia by many bacteria including Enterobacteria, and annamox or anaerobic ammonium oxidation for conversion of nitrite and ammonium ion directly to molecular nitrogen by certain Planctomycetota. In the nitrogen cycle, eukaryotes are involved only in the energy-consuming assimilatory nitrate reduction. More details of organism groups responsible for each transformation step can be viewed from Taxonomy mapping.
